Cysteine Metabolism in an organism or community that the file does not name
Subsystem of P_copri (behzadk/ParaGEM), a genome-scale metabolic model of an organism or community that the file does not name. It holds 8 reactions and 9 genes.
The model file names no subsystems; reactions are grouped by the subsystem or pathway that their identifiers have in BiGG, VMH, KEGG or MetaCyc, so a group may be only a fragment of its pathway.

1. Alanyl aminopeptidase (cys-gly) (AMPTASECG), EC 3.4.13.18
   Cys-Gly + H2O => L-Cysteine + Glycine  (cytosol)
   Genes: EFB36020_1

2. Cysteine transaminase (CYSTA), EC 2.6.1.3
   2-Oxoglutarate + L-Cysteine <=> L-Glutamate + Mercaptopyruvate  (cytosol)
   Genes: EFB35750_1

3. Sulfate adenyltransferase (SADT2), EC 2.7.7.4
   ATP + GTP + H2O + Sulfate => Adenosine 5'-phosphosulfate + GDP + Phosphate + Diphosphate  (cytosol)
   Genes: EFB34450_1

4. Adenylyl-sulfate kinase (ADSK), EC 2.7.1.25
   Adenosine 5'-phosphosulfate + ATP => ADP + H+ + 3'-Phosphoadenylyl sulfate  (cytosol)
   Genes: EFB36648_1

5. Phosphoadenylyl-sulfate reductase (thioredoxin) (PAPSR), EC 1.8.4.8
   3'-Phosphoadenylyl sulfate + Reduced thioredoxin => 2 H+ + Adenosine 3',5'-bisphosphate + Sulfite + Oxidized thioredoxin  (cytosol)
   Genes: EFB35937_1

6. 3',5'-bisphosphate nucleotidase (BPNT), EC 3.1.3.7
   H2O + Adenosine 3',5'-bisphosphate => AMP + Phosphate  (cytosol)

7. Serine O-acetyltransferase (SERAT), EC 2.3.1.30
   Acetyl-CoA + L-Serine <=> O-Acetyl-L-serine + Coenzyme A  (cytosol)
   Genes: EFB35157_1 or EFB35359_1

8. Cysteine synthase (CYSS), EC 2.5.1.65
   O-Acetyl-L-serine + Hydrogen sulfide => Acetate + L-Cysteine + H+  (cytosol)
   Genes: EFB33772_1 or EFB35841_1